Geraniol degradation in Escherichia coli MS 187 1
Subsystem of AGORA2 Escherichia coli MS 187 1, a genome-scale metabolic model of Escherichia coli MS 187 1, version 2.01. It holds 4 reactions and 9 genes.

1. geranyl-diphosphate diphosphate-lyase [(3R)-linalool-forming] (GDPDPL)
   Geranyl diphosphate + H2O <-> (3R)-Linalool + Diphosphate  (cytosol)
   Genes: WP_000424181.1 or HMPREF9550_RS11315

2. geranial:NAD+ oxidoreductase (GRNLOR)
   H2O + NAD+ + trans-Citral <-> Geranic acid + 2 H+ + NADH  (cytosol)
   Genes: WP_001289166.1 or HMPREF9550_RS05715 or WP_000799969.1

3. 3-hydroxy-5-methylhex-4-enoyl-CoA:NAD+ oxidoreductase (HMHOR)
   3-Hydroxy-5-methylhex-4-enoyl-CoA + NAD+ <-> 5-Methyl-3-oxo-4-hexenoyl-CoA + H+ + NADH  (cytosol)
   Genes: HMPREF9550_RS16210 or HMPREF9550_RS10115

4. 3-hydroxy-3-(4-methylpent-3-en-1-yl)glutaryl-CoA acetate-lyase (HMPGCOAAL)
   3-Hydroxy-3-(4-methylpent-3-en-1-yl)glutaryl-CoA <-> 7-Methyl-3-oxo-6-octenoyl-CoA + Acetate  (cytosol)
   Genes: HMPREF9550_RS10310 or WP_000224714.1

Genes: WP_000424181.1, HMPREF9550_RS11315, WP_001289166.1, HMPREF9550_RS05715, WP_000799969.1, HMPREF9550_RS16210, HMPREF9550_RS10115, HMPREF9550_RS10310, WP_000224714.1